Citrate cycle (TCA cycle) in Methylocystis bryophila
Subsystem of mbry_add_from_modelseed (xinlia/BuildGEM), a genome-scale metabolic model of Methylocystis bryophila. It holds 12 reactions.
The model file names no subsystems; reactions are grouped by the subsystem or pathway that their identifiers have in BiGG, VMH, KEGG or MetaCyc, so a group may be only a fragment of its pathway.

- Succinate + ATP + CoA ⇌ ADP + Phosphate + Succinyl-CoA in the cytosol. Succinate:CoA ligase (ADP-forming) (EC 6.2.1.5), no gene assigned.
- Succinyl-CoA + Dihydrolipoamide ⇌ CoA + S-Succinyldihydrolipoamide in the cytosol. succinyl-CoA:enzyme N6-(dihydrolipoyl)lysine S-succinyltransferase (EC 2.3.1.61), no gene assigned.
- Isocitrate + NADP ⇌ NADPH + H+ + Oxalosuccinate in the cytosol. Isocitrate:NADP+ oxidoreductase (decarboxylating) (EC 1.1.1.42), no gene assigned.
- Oxalosuccinate + H+ ⇌ CO2 + 2-Oxoglutarate in the cytosol. oxalosuccinate carboxy-lyase (2-oxoglutarate-forming) (EC 1.1.1.42, 4.1.1.-), no gene assigned.
- 2-Oxoglutarate + TPP + H+ → 3-Carboxy-1-hydroxypropyl-ThPP + CO2 in the cytosol. 2-Oxoglutarate:Thiamin diphosphate 2-oxidoreductase(decarboxylating (EC 1.2.4.2), no gene assigned.
- Lipoamide + 3-Carboxy-1-hydroxypropyl-ThPP → S-Succinyldihydrolipoamide + TPP in the cytosol. 3-Carboxy-1-hydroxypropyl-ThPP:lipoamde (EC 1.2.4.2), no gene assigned.
- L-Malate ⇌ Fumarate + H2O in the cytosol. (S)-malate hydro-lyase (fumarate-forming) (EC 4.2.1.2), no gene assigned.
- Q + Succinate ⇌ QH2 + Fumarate in the cytosol. Succinate:ubiquinone oxidoreductase (EC 1.3.5.1), no gene assigned.
- Isocitrate ⇌ cis-Aconitate + H2O in the cytosol. isocitrate hydro-lyase (cis-aconitate-forming) (EC 4.2.1.3), no gene assigned.
- Citrate ⇌ H2O + cis-Aconitate in the cytosol. citrate hydro-lyase (cis-aconitate-forming) (EC 4.2.1.3, 4.2.1.4), no gene assigned.
- CoA + H+ + Citrate ⇌ H2O + Acetyl-CoA + Oxaloacetate in the cytosol. acetyl-CoA:oxaloacetate C-acetyltransferase (thioester-hydrolysing) (EC 2.3.3.1, 2.3.3.16, 2.3.3.3), no gene assigned.
- NAD + L-Malate ⇌ NADH + Oxaloacetate + H+ in the cytosol. (S)-malate:NAD+ oxidoreductase (EC 1.1.1.299, 1.1.1.37), no gene assigned.